AGORA2 Bacteroides sp 3 1 40A: Biotin metabolism
Organism: Bacteroides sp 3 1 40A
17 reactions and 8 genes.

- L-alanine + proton + Pimeloyl-CoA <=> 8-Amino-7-oxononanoate + Carbon dioxide + Coenzyme A in the cytosol. 8-amino-7-oxononanoate synthase (EC 2.3.1.47), no gene assigned.
- 8-Amino-7-oxononanoate + S-Adenosyl-L-methionine <=> S-Adenosyl-4-methylthio-2-oxobutanoate + 7,8-Diaminononanoate in the cytosol. adenosylmethionine-8-amino-7-oxononanoate transaminase (EC 2.6.1.62), encoded by 469593.3.4061.peg.
- ATP + Carbon dioxide + 7,8-Diaminononanoate => ADP + Dethiobiotin + 3 proton + hydrogenphosphate in the cytosol. dethiobiotin synthase (EC 6.3.3.3), encoded by 469593.3.4065.peg.
- S-Adenosyl-L-methionine + Dethiobiotin + Sulfur => Biotin + 5-Deoxyadenosine + proton + L-methionine in the cytosol. Biotin synthase (EC 2.8.1.6), encoded by 469593.3.4060.peg.
- L-alanine + proton + Pimeloyl-ACP <=> 8-Amino-7-oxononanoate + acyl carrier protein + Carbon dioxide in the cytosol. 8-amino-7-oxononanoate synthase (pimeloyl-ACP) (EC 2.3.1.47), encoded by 469593.3.peg.4062.
- Biotinyl-5-AMP + Diphosphate => ATP + Biotin + proton in the cytosol. biotin-[acetyl-CoA-carboxylase] ligase, irreversible (EC 6.2.1.11, 6.3.4.9, 6.3.4.10, 6.3.4.11, 6.3.4.15), encoded by 469593.3.peg.3946.
- Holocarboxylase (biotin covalent bound to Lys residue of apoC) + ATP + Bicarbonate => ADP + Carboxybiotin-carboxyl-carrier protein + proton + hydrogenphosphate in the cytosol. biotin-carboxyl-carrier-protein:carbon-dioxide ligase (ADP-forming), encoded by 469593.3.peg.3946 and 469593.3.peg.524 and 469593.3.peg.525.
- S-Adenosyl-L-methionine + Malonyl-CoA => S-Adenosyl-L-homocysteine + Malonyl-CoA methyl ester in the cytosol. Malonyl-CoA methyltransferase BioC (EC 2.1.1.197), no gene assigned.
- proton + Malonyl-[acyl-carrier protein] + Malonyl-CoA methyl ester => 3-ketoglutaryl-ACP methyl ester + Carbon dioxide + Coenzyme A in the cytosol. Malonyl-CoA condensation catalyzed by FabH, no gene assigned.
- 3-ketoglutaryl-ACP methyl ester + proton + Nicotinamide adenine dinucleotide phosphate - reduced => 3-hydroxyglutaryl-ACP methyl ester + Nicotinamide adenine dinucleotide phosphate in the cytosol. 3-ketoacyl-ACP-reductase (FabG), no gene assigned.
- 3-hydroxyglutaryl-ACP methyl ester => Enoylglutaryl-ACP methyl ester + Water in the cytosol. 3-hydroxyacyl-ACP-dehydratase (FabZ), no gene assigned.
- Enoylglutaryl-ACP methyl ester + proton + Nicotinamide adenine dinucleotide phosphate - reduced => Glutaryl-ACP methyl ester + Nicotinamide adenine dinucleotide phosphate in the cytosol. Enoyl-ACP-reductase (FabI), no gene assigned.
- Glutaryl-ACP methyl ester + proton + Malonyl-[acyl-carrier protein] => 3-ketopimeloyl-ACP methyl ester + acyl carrier protein + Carbon dioxide in the cytosol. Glutaryl-ACP condensation catalyzed by FabB or FabF, no gene assigned.
- 3-ketopimeloyl-ACP methyl ester + proton + Nicotinamide adenine dinucleotide phosphate - reduced => 3-hydroxypimeloyl-ACP methyl ester + Nicotinamide adenine dinucleotide phosphate in the cytosol. 3-ketoacyl-ACP-reductase (FabG), no gene assigned.
- 3-hydroxypimeloyl-ACP methyl ester => Enoylpimeloyl-ACP methyl ester + Water in the cytosol. 3-hydroxyacyl-ACP-dehydratase (FabZ), no gene assigned.
- Enoylpimeloyl-ACP methyl ester + proton + Nicotinamide adenine dinucleotide phosphate - reduced => Nicotinamide adenine dinucleotide phosphate + Pimeloyl-ACP methyl ester in the cytosol. Enoyl-ACP-reductase (FabI), no gene assigned.
- Water + Pimeloyl-ACP methyl ester => proton + methanol + Pimeloyl-ACP in the cytosol. Cleavage of ester from pimeloyl-ACP methyl ester (BioH) (EC 3.1.1.85), encoded by 469593.3.4063_7.peg.